A KEGG organism pathway
Organism: Campylobacter jejuni subsp. jejuni MTVDSCj20 (Prokaryotes > Bacteria > Campylobacterota > Campylobacter)
Derived from the reference map by orthology, which does not show that the pathway is active here.

## Genes
- MTVDSCj20_0029: 16S ribosomal RNA [K01977]
- MTVDSCj20_0401: 16S ribosomal RNA [K01977]
- MTVDSCj20_0760: 16S ribosomal RNA [K01977]
- MTVDSCj20_0032: 23S ribosomal RNA [K01980]
- MTVDSCj20_0404: 23S ribosomal RNA [K01980]
- MTVDSCj20_0763: 23S ribosomal RNA [K01980]
- MTVDSCj20_0033: 5S ribosomal RNA [K01985]
- MTVDSCj20_0405: 5S ribosomal RNA [K01985]
- MTVDSCj20_0764: 5S ribosomal RNA [K01985]
- rpsA (MTVDSCj20_0890): 30S ribosomal protein S1 [K02945]
- rpsB (MTVDSCj20_1187): 30S ribosomal protein S2 [K02967]
- rpsC (MTVDSCj20_1668): 30S ribosomal protein S3 [K02982]
- rpsD (MTVDSCj20_1552): 30S ribosomal protein S4 [K02986]
- rpsE (MTVDSCj20_1657): 30S ribosomal protein S5 [K02988]
- rpsF (MTVDSCj20_1074): 30S ribosomal protein S6 [K02990]
- rpsG (MTVDSCj20_0459): 30S ribosomal protein S7 [K02992]
- rpsH (MTVDSCj20_1660): 30S ribosomal protein S8 [K02994]
- rpsI (MTVDSCj20_1444): 30S ribosomal protein S9 [K02996]
- rpsJ (MTVDSCj20_1675): 30S ribosomal protein S10 [K02946]
- rpsK (MTVDSCj20_1551): 30S ribosomal protein S11 [K02948]
- rpsL (MTVDSCj20_0458): 30S ribosomal protein S12 [K02950]
- rpsM (MTVDSCj20_1550): 30S ribosomal protein S13 [K02952]
- rpsN (MTVDSCj20_1661): 30S ribosomal protein S14 [K02954]
- rpsO (MTVDSCj20_0880): 30S ribosomal protein S15 [K02956]
- rpsP (MTVDSCj20_0732): 30S ribosomal protein S16 [K02959]
- rpsQ (MTVDSCj20_1665): 30S ribosomal protein S17 [K02961]
- rpsR (MTVDSCj20_1076): 30S ribosomal protein S18 [K02963]
- rpsS (MTVDSCj20_1670): 30S ribosomal protein S19 [K02965]
- rpsT (MTVDSCj20_1568): 30S ribosomal protein S20 [K02968]
- rpsU (MTVDSCj20_0341): 30S ribosomal protein S21 [K02970]
- rplA (MTVDSCj20_0453): 50S ribosomal protein L1 [K02863]
- rplB (MTVDSCj20_1671): 50S ribosomal protein L2 [K02886]
- rplC (MTVDSCj20_1674): 50S ribosomal protein L3 [K02906]
- rplD (MTVDSCj20_1673): 50S ribosomal protein L4 [K02926]
- rplE (MTVDSCj20_1662): 50S ribosomal protein L5 [K02931]
- rplF (MTVDSCj20_1659): 50S ribosomal protein L6 [K02933]
- rplI (MTVDSCj20_0678): 50S ribosomal protein L9 [K02939]
- rplJ (MTVDSCj20_0454): 50S ribosomal protein L10 [K02864]
- rplK (MTVDSCj20_0452): 50S ribosomal protein L11 [K02867]
- rplL (MTVDSCj20_0455): 50S ribosomal protein L7/L12 [K02935]
- rplM (MTVDSCj20_1445): 50S ribosomal protein L13 [K02871]
- rplN (MTVDSCj20_1664): 50S ribosomal protein L14 [K02874]
- rplO (MTVDSCj20_1656): 50S ribosomal protein L15 [K02876]
- rplP (MTVDSCj20_1667): 50S ribosomal protein L16 [K02878]
- rplQ (MTVDSCj20_1554): 50S ribosomal protein L17 [K02879]
- rplR (MTVDSCj20_1658): 50S ribosomal protein L18 [K02881]
- rplS (MTVDSCj20_0736): 50S ribosomal protein L19 [K02884]
- rplT (MTVDSCj20_0222): 50S ribosomal protein L20 [K02887]
- rplU (MTVDSCj20_0091): 50S ribosomal protein L21 [K02888]
- rplV (MTVDSCj20_1669): 50S ribosomal protein L22 [K02890]
- rplW (MTVDSCj20_1672): 50S ribosomal protein L23 [K02892]
- rplX (MTVDSCj20_1663): 50S ribosomal protein L24 [K02895]
- rplY (MTVDSCj20_0283): 50S ribosomal protein L25 [K02897]
- rpmA (MTVDSCj20_0092): 50S ribosomal protein L27 [K02899]
- rpmB (MTVDSCj20_0422): 50S ribosomal protein L28 [K02902]
- rpmC (MTVDSCj20_1666): 50S ribosomal protein L29 [K02904]
- rpmE (MTVDSCj20_0154): 50S ribosomal protein L31 [K02909]
- rpmF (MTVDSCj20_0302): 50S ribosomal protein L32 [K02911]
- rpmG (MTVDSCj20_0448): 50S ribosomal protein L33 [K02913]
- rpmH (MTVDSCj20_0969): 50S ribosomal protein L34 [K02914]
- rpmI (MTVDSCj20_0221): 50S ribosomal protein L35 [K02916]
- rpmJ (MTVDSCj20_1549): 50S ribosomal protein L36 [K02919]

Name of this pathway: Ribosome - Campylobacter jejuni subsp. jejuni MTVDSCj20
KEGG pathway cjv03010
Class: Genetic Information Processing > Translation
